One subsystem of AGORA2 Escherichia coli P0299917 1, a genome-scale metabolic model of Escherichia coli P0299917 1, version 2.01: 126 reactions and 8 genes.

1. 2-methylpropionyl-ACPmalonyl-[acyl-carrier-protein] C-acyltransferase (decarboxylating), EC 2.3.1.41
   2-methylpropionyl-ACP,isobutyryl-ACP + H+ + Malonyl-[acyl-carrier protein] => 4-methyl-3-oxo-pentanoyl-ACP + acyl carrier protein + CO2  (cytosol)
   Genes: ECP02999171_RS06905 and ECP02999171_RS06885
   MetaNetX MNXR47568

2. 4-methyl-3-oxo-pentanoyl-ACPNADP+ oxidoreductase, EC 1.1.1.100
   4-methyl-3-oxo-pentanoyl-ACP + H+ + NADPH <=> 4-methyl-3-hydroxy-pentanoyl-ACP + NADP+  (cytosol)
   Genes: ECP02999171_RS06895
   MetaNetX MNXR27684

3. 3-methylbutanoyl-ACPmalonyl-[acyl-carrier-protein] C-acyltransferase (decarboxylating), EC 2.3.1.41
   3-methylbutanoyl-ACP,isovaleryl-ACP + H+ + Malonyl-[acyl-carrier protein] => 5-methyl-3-oxo-hexanoyl-ACP + acyl carrier protein + CO2  (cytosol)
   Genes: ECP02999171_RS06885 and ECP02999171_RS06905
   MetaNetX MNXR47561

4. 5-methyl-3-oxo-hexanoyl-ACPNADP+ oxidoreductase, EC 1.1.1.100
   5-methyl-3-oxo-hexanoyl-ACP + H+ + NADPH <=> 5-methyl-3-hydroxy-hexanoyl-ACP + NADP+  (cytosol)
   Genes: ECP02999171_RS06895
   MetaNetX MNXR27659

5. 5-methyl-3-hydroxy-hexanoyl-ACP hydro-lyase, EC 4.2.1.59
   5-methyl-3-hydroxy-hexanoyl-ACP => 5-methyl-trans-hex-2-enoyl-ACP + H2O  (cytosol)
   MetaNetX MNXR27660

6. 5-methyl-trans-hex-2-enoyl-ACPNAD+ oxidoreductase (A-specific), EC 1.3.1.9
   5-methyl-trans-hex-2-enoyl-ACP + H+ + NADH => 5-methyl-hexanoyl-ACP + NAD+  (cytosol)
   Genes: ECP02999171_RS08170
   MetaNetX MNXR27713

7. 5-methyl-hexanoyl-ACPmalonyl-[acyl-carrier-protein] C-acyltransferase (decarboxylating), EC 2.3.1.41
   5-methyl-hexanoyl-ACP + H+ + Malonyl-[acyl-carrier protein] => 7-methyl-3-oxo-octanoyl-ACP + acyl carrier protein + CO2  (cytosol)
   Genes: ECP02999171_RS06905 and ECP02999171_RS06885
   MetaNetX MNXR47562

8. 7-methyl-3-oxo-octanoyl-ACPNADP+ oxidoreductase, EC 1.1.1.100
   7-methyl-3-oxo-octanoyl-ACP + H+ + NADPH <=> 7-methyl-3-hydroxy-octanoyl-ACP + NADP+  (cytosol)
   Genes: ECP02999171_RS06895
   MetaNetX MNXR27663

9. 7-methyl-3-hydroxy-octanoyl-ACP hydro-lyase, EC 4.2.1.59
   7-methyl-3-hydroxy-octanoyl-ACP => 7-methyl-trans-oct-2-enoyl-ACP + H2O  (cytosol)
   MetaNetX MNXR27664

10. 7-methyl-trans-oct-2-enoyl-ACPNAD+ oxidoreductase (A-specific), EC 1.3.1.9
   7-methyl-trans-oct-2-enoyl-ACP + H+ + NADH => 7-methyl-octanoyl-ACP + NAD+  (cytosol)
   Genes: ECP02999171_RS08170
   MetaNetX MNXR27714

11. 7-methyl-octanoyl-ACPmalonyl-[acyl-carrier-protein] C-acyltransferase (decarboxylating), EC 2.3.1.41
   7-methyl-octanoyl-ACP + H+ + Malonyl-[acyl-carrier protein] => 9-methyl-3-oxo-decanoyl-ACP + acyl carrier protein + CO2  (cytosol)
   Genes: ECP02999171_RS06905 and ECP02999171_RS06885
   MetaNetX MNXR47563

12. 9-methyl-3-oxo-decanoyl-ACPNADP+ oxidoreductase, EC 1.1.1.100
   9-methyl-3-oxo-decanoyl-ACP + H+ + NADPH <=> 9-methyl-3-hydroxy-decanoyl-ACP + NADP+  (cytosol)
   Genes: ECP02999171_RS06895
   MetaNetX MNXR27667

13. 9-methyl-3-hydroxy-decanoyl-ACP hydro-lyase, EC 4.2.1.59
   9-methyl-3-hydroxy-decanoyl-ACP => 9-methyl-trans-dec-2-enoyl-ACP + H2O  (cytosol)
   MetaNetX MNXR27668

14. 9-methyl-trans-dec-2-enoyl-ACPNAD+ oxidoreductase (A-specific), EC 1.3.1.9
   9-methyl-trans-dec-2-enoyl-ACP + H+ + NADH => 9-methyl-decanoyl-ACP + NAD+  (cytosol)
   Genes: ECP02999171_RS08170
   MetaNetX MNXR27715

15. 9-methyl-decanoyl-ACPmalonyl-[acyl-carrier-protein] C-acyltransferase (decarboxylating), EC 2.3.1.41
   9-methyl-decanoyl-ACP + H+ + Malonyl-[acyl-carrier protein] => 11-methyl-3-oxo-dodecanoyl-ACP + acyl carrier protein + CO2  (cytosol)
   Genes: ECP02999171_RS06905 and ECP02999171_RS06885
   MetaNetX MNXR47564

16. 11-methyl-3-oxo-dodecanoyl-ACPNADP+ oxidoreductase, EC 1.1.1.100
   11-methyl-3-oxo-dodecanoyl-ACP + H+ + NADPH <=> 11-methyl-3-hydroxy-dodecanoyl-ACP + NADP+  (cytosol)
   Genes: ECP02999171_RS06895
   MetaNetX MNXR27671

17. 11-methyl-3-hydroxy-dodecanoyl-ACP hydro-lyase, EC 4.2.1.59
   11-methyl-3-hydroxy-dodecanoyl-ACP => 11-methyl-trans-dodec-2-enoyl-ACP + H2O  (cytosol)
   MetaNetX MNXR27672

18. 11-methyl-trans-dodec-2-enoyl-ACPNAD+ oxidoreductase (A-specific), EC 1.3.1.9
   11-methyl-trans-dodec-2-enoyl-ACP + H+ + NADH => 11-methyl-dodecanoyl-ACP + NAD+  (cytosol)
   Genes: ECP02999171_RS08170
   MetaNetX MNXR27716

19. 11-methyl-dodecanoyl-ACPmalonyl-[acyl-carrier-protein] C-acyltransferase (decarboxylating), EC 2.3.1.41
   11-methyl-dodecanoyl-ACP + H+ + Malonyl-[acyl-carrier protein] => 13-methyl-3-oxo-tetra-decanoyl-ACP + acyl carrier protein + CO2  (cytosol)
   Genes: ECP02999171_RS06905 and ECP02999171_RS06885
   MetaNetX MNXR47565

20. 13-methyl-3-oxo-tetra-decanoyl-ACPNADP+ oxidoreductase, EC 1.1.1.100
   13-methyl-3-oxo-tetra-decanoyl-ACP + H+ + NADPH <=> 13-methyl-3-hydroxy-tetra-decanoyl-ACP + NADP+  (cytosol)
   Genes: ECP02999171_RS06895
   MetaNetX MNXR27675

21. 13-methyl-3-hydroxy-tetra-decanoyl-ACP hydro-lyase, EC 4.2.1.59
   13-methyl-3-hydroxy-tetra-decanoyl-ACP => 13-methyl-trans-tetra-dec-2-enoyl-ACP + H2O  (cytosol)
   MetaNetX MNXR27676

22. 13-methyl-trans-tetra-dec-2-enoyl-ACPNAD+ oxidoreductase (A-specific), EC 1.3.1.9
   13-methyl-trans-tetra-dec-2-enoyl-ACP + H+ + NADH => 13-methyl-tetra-decanoyl-ACP + NAD+  (cytosol)
   Genes: ECP02999171_RS08170
   MetaNetX MNXR27717

23. 13-methyl-tetra-decanoyl-ACPmalonyl-[acyl-carrier-protein] C-acyltransferase (decarboxylating), EC 2.3.1.41
   13-methyl-tetra-decanoyl-ACP + H+ + Malonyl-[acyl-carrier protein] => 15-methyl-3-oxo-hexa-decanoyl-ACP + acyl carrier protein + CO2  (cytosol)
   Genes: ECP02999171_RS06885 and ECP02999171_RS06905
   MetaNetX MNXR47566

24. 15-methyl-3-oxo-hexa-decanoyl-ACPNADP+ oxidoreductase, EC 1.1.1.100
   15-methyl-3-oxo-hexa-decanoyl-ACP + H+ + NADPH <=> 15-methyl-3-hydroxy-hexa-decanoyl-ACP + NADP+  (cytosol)
   Genes: ECP02999171_RS06895
   MetaNetX MNXR27679

25. 15-methyl-3-hydroxy-hexa-decanoyl-ACP hydro-lyase, EC 4.2.1.59
   15-methyl-3-hydroxy-hexa-decanoyl-ACP => 15-methyl-trans-hexa-dec-2-enoyl-ACP + H2O  (cytosol)
   MetaNetX MNXR27680

26. 15-methyl-trans-hexa-dec-2-enoyl-ACPNAD+ oxidoreductase (A-specific), EC 1.3.1.9
   15-methyl-trans-hexa-dec-2-enoyl-ACP + H+ + NADH => 15-methyl-hexa-decanoyl-ACP + NAD+  (cytosol)
   Genes: ECP02999171_RS08170
   MetaNetX MNXR27718

27. 4-methyl-3-oxo-hexanoyl-ACPmalonyl-[acyl-carrier-protein] C-acyltransferase (decarboxylating), EC 2.3.1.41
   2-methylbutanoyl-ACP,2-methylbutyryl-ACP + H+ + Malonyl-[acyl-carrier protein] => 4-methyl-3-oxo-hexanoyl-ACP + acyl carrier protein + CO2  (cytosol)
   Genes: ECP02999171_RS06885 and ECP02999171_RS06905
   MetaNetX MNXR47554

28. 4-methyl-3-oxo-hexanoyl-ACPNADP+ oxidoreductase, EC 1.1.1.100
   4-methyl-3-oxo-hexanoyl-ACP + H+ + NADPH <=> 4-methyl-3-hydroxy-hexanoyl-ACP + NADP+  (cytosol)
   Genes: ECP02999171_RS06895
   MetaNetX MNXR27634

29. 4-methyl-3-hydroxy-hexanoyl-ACP hydro-lyase, EC 4.2.1.59
   4-methyl-3-hydroxy-hexanoyl-ACP => 4-methyl-trans-hex-2-enoyl-ACP + H2O  (cytosol)
   MetaNetX MNXR27635

30. 4-methyl-trans-hex-2-enoyl-ACPNAD+ oxidoreductase (A-specific), EC 1.3.1.9
   4-methyl-trans-hex-2-enoyl-ACP + H+ + NADH => 4-methyl-hexanoyl-ACP + NAD+  (cytosol)
   Genes: ECP02999171_RS08170
   MetaNetX MNXR27707

31. 4-methyl-hexanoyl-ACPmalonyl-[acyl-carrier-protein] C-acyltransferase (decarboxylating), EC 2.3.1.41
   4-methyl-hexanoyl-ACP + H+ + Malonyl-[acyl-carrier protein] => 6-methyl-3-oxo-octanoyl-ACP + acyl carrier protein + CO2  (cytosol)
   Genes: ECP02999171_RS06905 and ECP02999171_RS06885
   MetaNetX MNXR47555

32. 6-methyl-3-oxo-octanoyl-ACPNADP+ oxidoreductase, EC 1.1.1.100
   6-methyl-3-oxo-octanoyl-ACP + H+ + NADPH <=> 6-methyl-3-hydroxy-octanoyl-ACP + NADP+  (cytosol)
   Genes: ECP02999171_RS06895
   MetaNetX MNXR27638

33. 6-methyl-3-hydroxy-octanoyl-ACP hydro-lyase, EC 4.2.1.59
   6-methyl-3-hydroxy-octanoyl-ACP => 6-methyl-trans-oct-2-enoyl-ACP + H2O  (cytosol)
   MetaNetX MNXR27639

34. 6-methyl-trans-oct-2-enoyl-ACPNAD+ oxidoreductase (A-specific), EC 1.3.1.9
   6-methyl-trans-oct-2-enoyl-ACP + H+ + NADH => 6-methyl-octanoyl-ACP + NAD+  (cytosol)
   Genes: ECP02999171_RS08170
   MetaNetX MNXR27708

35. 6-methyl-octanoyl-ACPmalonyl-[acyl-carrier-protein] C-acyltransferase (decarboxylating), EC 2.3.1.41
   6-methyl-octanoyl-ACP + H+ + Malonyl-[acyl-carrier protein] => 8-methyl-3-oxo-decanoyl-ACP + acyl carrier protein + CO2  (cytosol)
   Genes: ECP02999171_RS06905 and ECP02999171_RS06885
   MetaNetX MNXR47556

36. 8-methyl-3-oxo-decanoyl-ACPNADP+ oxidoreductase, EC 1.1.1.100
   8-methyl-3-oxo-decanoyl-ACP + H+ + NADPH <=> 8-methyl-3-hydroxy-decanoyl-ACP + NADP+  (cytosol)
   Genes: ECP02999171_RS06895
   MetaNetX MNXR27642

37. 8-methyl-3-hydroxy-decanoyl-ACP hydro-lyase, EC 4.2.1.59
   8-methyl-3-hydroxy-decanoyl-ACP => 8-methyl-trans-dec-2-enoyl-ACP + H2O  (cytosol)
   MetaNetX MNXR27643

38. 8-methyl-trans-dec-2-enoyl-ACPNAD+ oxidoreductase (A-specific), EC 1.3.1.9
   8-methyl-trans-dec-2-enoyl-ACP + H+ + NADH => 8-methyl-decanoyl-ACP + NAD+  (cytosol)
   Genes: ECP02999171_RS08170
   MetaNetX MNXR27709

39. 8-methyl-decanoyl-ACPmalonyl-[acyl-carrier-protein] C-acyltransferase (decarboxylating), EC 2.3.1.41
   8-methyl-decanoyl-ACP + H+ + Malonyl-[acyl-carrier protein] => 10-methyl-3-oxo-dodecanoyl-ACP + acyl carrier protein + CO2  (cytosol)
   Genes: ECP02999171_RS06905 and ECP02999171_RS06885
   MetaNetX MNXR47557

40. 10-methyl-3-oxo-dodecanoyl-ACPNADP+ oxidoreductase, EC 1.1.1.100
   10-methyl-3-oxo-dodecanoyl-ACP + H+ + NADPH <=> 10-methyl-3-hydroxy-dodecanoyl-ACP + NADP+  (cytosol)
   Genes: ECP02999171_RS06895
   MetaNetX MNXR27646

41. 10-methyl-3-hydroxy-dodecanoyl-ACP hydro-lyase, EC 4.2.1.59
   10-methyl-3-hydroxy-dodecanoyl-ACP => 10-methyl-trans-dodec-2-enoyl-ACP + H2O  (cytosol)
   MetaNetX MNXR27647

42. 10-methyl-trans-dodec-2-enoyl-ACPNAD+ oxidoreductase (A-specific), EC 1.3.1.9
   10-methyl-trans-dodec-2-enoyl-ACP + H+ + NADH => 10-methyl-dodecanoyl-ACP + NAD+  (cytosol)
   Genes: ECP02999171_RS08170
   MetaNetX MNXR27710

43. 10-methyl-dodecanoyl-ACPmalonyl-[acyl-carrier-protein] C-acyltransferase (decarboxylating), EC 2.3.1.41
   10-methyl-dodecanoyl-ACP + H+ + Malonyl-[acyl-carrier protein] => 12-methyl-3-oxo-tetra-decanoyl-ACP + acyl carrier protein + CO2  (cytosol)
   Genes: ECP02999171_RS06885 and ECP02999171_RS06905
   MetaNetX MNXR47558

44. 12-methyl-3-oxo-tetra-decanoyl-ACPNADP+ oxidoreductase, EC 1.1.1.100
   12-methyl-3-oxo-tetra-decanoyl-ACP + H+ + NADPH <=> 12-methyl-3-hydroxy-tetra-decanoyl-ACP + NADP+  (cytosol)
   Genes: ECP02999171_RS06895
   MetaNetX MNXR27650

45. 12-methyl-3-hydroxy-tetra-decanoyl-ACP hydro-lyase, EC 4.2.1.59
   12-methyl-3-hydroxy-tetra-decanoyl-ACP => 12-methyl-trans-tetra-dec-2-enoyl-ACP + H2O  (cytosol)
   MetaNetX MNXR27651

46. 12-methyl-trans-tetra-dec-2-enoyl-ACPNAD+ oxidoreductase (A-specific), EC 1.3.1.9
   12-methyl-trans-tetra-dec-2-enoyl-ACP + H+ + NADH => 12-methyl-tetra-decanoyl-ACP + NAD+  (cytosol)
   Genes: ECP02999171_RS08170
   MetaNetX MNXR27711

47. 12-methyl-tetra-decanoyl-ACPmalonyl-[acyl-carrier-protein] C-acyltransferase (decarboxylating), EC 2.3.1.41
   12-methyl-tetra-decanoyl-ACP + H+ + Malonyl-[acyl-carrier protein] => 14-methyl-3-oxo-hexa-decanoyl-ACP + acyl carrier protein + CO2  (cytosol)
   Genes: ECP02999171_RS06885 and ECP02999171_RS06905
   MetaNetX MNXR47559

48. 14-methyl-3-oxo-hexa-decanoyl-ACPNADP+ oxidoreductase, EC 1.1.1.100
   14-methyl-3-oxo-hexa-decanoyl-ACP + H+ + NADPH <=> 14-methyl-3-hydroxy-hexa-decanoyl-ACP + NADP+  (cytosol)
   Genes: ECP02999171_RS06895
   MetaNetX MNXR27654

49. 14-methyl-3-hydroxy-hexa-decanoyl-ACP hydro-lyase, EC 4.2.1.59
   14-methyl-3-hydroxy-hexa-decanoyl-ACP => 14-methyl-trans-hexa-dec-2-enoyl-ACP + H2O  (cytosol)
   MetaNetX MNXR27655

50. 14-methyl-trans-hexa-dec-2-enoyl-ACPNAD+ oxidoreductase (A-specific), EC 1.3.1.9
   14-methyl-trans-hexa-dec-2-enoyl-ACP + H+ + NADH => 14-methyl-hexa-decanoyl-ACP + NAD+  (cytosol)
   Genes: ECP02999171_RS08170
   MetaNetX MNXR27712

51. 10-methyl-trans-undec-2-enoyl-ACPNAD+ oxidoreductase (A-specific), EC 1.3.1.9
   10-methyl-trans-undec-2-enoyl-ACP + H+ + NADH => 10-methyl-undecanoyl-ACP + NAD+  (cytosol)
   Genes: ECP02999171_RS08170
   MetaNetX MNXR27722

52. 10-methyl-undecanoyl-ACPmalonyl-[acyl-carrier-protein] C-acyltransferase (decarboxylating), EC 2.3.1.41
   10-methyl-undecanoyl-ACP + H+ + Malonyl-[acyl-carrier protein] => 12-methyl-3-oxo-tridecanoyl-ACP + acyl carrier protein + CO2  (cytosol)
   Genes: ECP02999171_RS06885 and ECP02999171_RS06905
   MetaNetX MNXR47572

53. 12-methyl-3-oxo-tridecanoyl-ACPNADP+ oxidoreductase, EC 1.1.1.100
   12-methyl-3-oxo-tridecanoyl-ACP + H+ + NADPH <=> 12-methyl-3-hydroxy-tridecanoyl-ACP + NADP+  (cytosol)
   Genes: ECP02999171_RS06895
   MetaNetX MNXR27700

54. 12-methyl-trans-tridec-2-enoyl-ACPNAD+ oxidoreductase (A-specific), EC 1.3.1.9
   12-methyl-trans-tridec-2-enoyl-ACP + H+ + NADH => 12-methyl-tridecanoyl-ACP + NAD+  (cytosol)
   Genes: ECP02999171_RS08170
   MetaNetX MNXR27723

55. 12-methyl-tridecanoyl-ACPmalonyl-[acyl-carrier-protein] C-acyltransferase (decarboxylating), EC 2.3.1.41
   12-methyl-tridecanoyl-ACP + H+ + Malonyl-[acyl-carrier protein] => 14-methyl-3-oxo-pentadecanoyl-ACP + acyl carrier protein + CO2  (cytosol)
   Genes: ECP02999171_RS06905 and ECP02999171_RS06885
   MetaNetX MNXR47573

56. 14-methyl-3-oxo-pentadecanoyl-ACPNADP+ oxidoreductase, EC 1.1.1.100
   14-methyl-3-oxo-pentadecanoyl-ACP + H+ + NADPH <=> 14-methyl-3-hydroxy-pentadecanoyl-ACP + NADP+  (cytosol)
   Genes: ECP02999171_RS06895
   MetaNetX MNXR27704

57. 14-methyl-trans-pentadec-2-enoyl-ACPNAD+ oxidoreductase (A-specific), EC 1.3.1.9
   14-methyl-trans-pentadec-2-enoyl-ACP + H+ + NADH => 14-methyl-pentadecanoyl-ACP + NAD+  (cytosol)
   Genes: ECP02999171_RS08170
   MetaNetX MNXR27724

58. 4-methyl-trans-pent-2-enoyl-ACPNAD+ oxidoreductase (A-specific), EC 1.3.1.9
   4-methyl-trans-pent-2-enoyl-ACP + H+ + NADH => 4-methyl-pentanoyl-ACP + NAD+  (cytosol)
   Genes: ECP02999171_RS08170
   MetaNetX MNXR27719

59. 4-methyl-pentanoyl-ACPmalonyl-[acyl-carrier-protein] C-acyltransferase (decarboxylating), EC 2.3.1.41
   4-methyl-pentanoyl-ACP + H+ + Malonyl-[acyl-carrier protein] => 6-methyl-3-oxo-heptanoyl-ACP + acyl carrier protein + CO2  (cytosol)
   Genes: ECP02999171_RS06905 and ECP02999171_RS06885
   MetaNetX MNXR47569

60. 6-methyl-3-oxo-heptanoyl-ACPNADP+ oxidoreductase, EC 1.1.1.100
   6-methyl-3-oxo-heptanoyl-ACP + H+ + NADPH <=> 6-methyl-3-hydroxy-heptanoyl-ACP + NADP+  (cytosol)
   Genes: ECP02999171_RS06895
   MetaNetX MNXR27688

61. 6-methyl-trans-hept-2-enoyl-ACPNAD+ oxidoreductase (A-specific), EC 1.3.1.9
   6-methyl-trans-hept-2-enoyl-ACP + H+ + NADH => 6-methyl-heptanoyl-ACP + NAD+  (cytosol)
   Genes: ECP02999171_RS08170
   MetaNetX MNXR27720

62. 6-methyl-heptanoyl-ACPmalonyl-[acyl-carrier-protein] C-acyltransferase (decarboxylating), EC 2.3.1.41
   6-methyl-heptanoyl-ACP + H+ + Malonyl-[acyl-carrier protein] => 8-methyl-3-oxo-nonanoyl-ACP + acyl carrier protein + CO2  (cytosol)
   Genes: ECP02999171_RS06885 and ECP02999171_RS06905
   MetaNetX MNXR47570

63. 8-methyl-3-oxo-nonanoyl-ACPNADP+ oxidoreductase, EC 1.1.1.100
   8-methyl-3-oxo-nonanoyl-ACP + H+ + NADPH <=> 8-methyl-3-hydroxy-nonanoyl-ACP + NADP+  (cytosol)
   Genes: ECP02999171_RS06895
   MetaNetX MNXR27692

64. 8-methyl-trans-non-2-enoyl-ACPNAD+ oxidoreductase (A-specific), EC 1.3.1.9
   8-methyl-trans-non-2-enoyl-ACP + H+ + NADH => 8-methyl-nonanoyl-ACP + NAD+  (cytosol)
   Genes: ECP02999171_RS08170
   MetaNetX MNXR27721

65. 8-methyl-nonanoyl-ACPmalonyl-[acyl-carrier-protein] C-acyltransferase (decarboxylating), EC 2.3.1.41
   8-methyl-nonanoyl-ACP + H+ + Malonyl-[acyl-carrier protein] => 10-methyl-3-oxo-undecanoyl-ACP + acyl carrier protein + CO2  (cytosol)
   Genes: ECP02999171_RS06905 and ECP02999171_RS06885
   MetaNetX MNXR47571

66. 10-methyl-3-oxo-undecanoyl-ACPNADP+ oxidoreductase, EC 1.1.1.100
   10-methyl-3-oxo-undecanoyl-ACP + H+ + NADPH <=> 10-methyl-3-hydroxy-undecanoyl-ACP + NADP+  (cytosol)
   Genes: ECP02999171_RS06895
   MetaNetX MNXR27696

67. 3-hydroxyacyl-CoA dehydratase (3-hydroxyisobutyryl-CoA), EC 4.2.1.17
   2-Methylprop-2-enoyl-CoA + H2O => (S)-3-Hydroxyisobutyryl-CoA  (cytosol)
   Genes: ECP02999171_RS15340 or ECP02999171_RS24335
   MetaNetX MNXR32870

68. 2-Methylprop-2-enoyl-CoA (2-Methylbut-2-enoyl-CoA), EC 4.2.1.17
   2-methylcrotonoyl-CoA(4-) + H2O <=> (2S,3S)-3-hydroxy-2-methylbutanoyl-CoA(4-)  (cytosol)
   Genes: ECP02999171_RS24335 or ECP02999171_RS15340
   MetaNetX MNXR1873

69. 3-hydroxyacyl-CoA dehydrogenase (2-Methylacetoacetyl-CoA), EC 1.1.1.35
   (2S,3S)-3-hydroxy-2-methylbutanoyl-CoA(4-) + NAD+ <=> 2-methylacetoacetyl-CoA(4-) + H+ + NADH  (cytosol)
   Genes: unknown gene and (ECP02999171_RS15340 or ECP02999171_RS24335)
   MetaNetX MNXR2909

70. Fatty-Acid- Coenzyme A Ligase (Tetradecanoate), EC 6.2.1.3
   ATP + CoA + tetradecanoate (n-C14:0) => AMP + Diphosphate + Tetradecanoyl-CoA (n-C14:0CoA)  (cytosol)
   Genes: ECP02999171_RS11875

71. C160 Fatty Acid Activation, EC 6.2.1.3
   ATP + CoA + Hexadecanoate (n-C16:0) => AMP + Palmitoyl-CoA (n-C16:0CoA) + Diphosphate  (cytosol)
   Genes: ECP02999171_RS11875

72. Fatty-Acid- Coenzyme A Ligase (Hexadecenoate)
   ATP + CoA + Hexadecenoate (n-C16:1) <=> AMP + Hexadecenoyl-CoA (n-C16:1CoA) + Diphosphate  (cytosol)
   Genes: ECP02999171_RS11875
   MetaNetX MNXR99156

73. C180 Fatty Acid Activation, EC 6.2.1.3
   ATP + CoA + octadecanoate (n-C18:0) => AMP + Diphosphate + Stearoyl-CoA (n-C18:0CoA)  (cytosol)
   Genes: ECP02999171_RS11875

74. C181 Fatty Acid Activation, EC 6.2.1.3
   ATP + CoA + octadecenoate (n-C18:1) => AMP + Octadecenoyl-CoA (n-C18:1CoA) + Diphosphate  (cytosol)
   Genes: ECP02999171_RS11875

75. fatty-acid--CoA ligase (ANTEISO15), EC 6.2.1.3
   ATP + CoA + Fatty acid (Anteiso-C15:0) <=> fa4coa,Anteiso-C15:0 CoA Anteisopentadecanoyl-CoA + AMP + Diphosphate  (cytosol)
   Genes: ECP02999171_RS11875
   MetaNetX MNXR27602

76. fatty-acid--CoA ligase (ANTEISO17), EC 6.2.1.3
   ATP + CoA + Fatty acid (Anteiso-C17:0) <=> fa12coa,Anteiso-C17:0 CoA Anteisoheptadecanoyl-CoA + AMP + Diphosphate  (cytosol)
   Genes: ECP02999171_RS11875
   MetaNetX MNXR27605

77. fatty-acid--CoA ligase (ISO14), EC 6.2.1.3
   ATP + CoA + Fatty acid (Iso-C14:0) <=> AMP + fa1coa,Iso-C14:0 CoA Isotetradecanoyl-CoA + Diphosphate  (cytosol)
   Genes: ECP02999171_RS11875
   MetaNetX MNXR27601

78. fatty-acid--CoA ligase (ISO15), EC 6.2.1.3
   ATP + CoA + Fatty acid (Iso-C15:0) <=> AMP + fa3coa,Iso-C15:0 CoA Isopentadecanoyl-CoA + Diphosphate  (cytosol)
   Genes: ECP02999171_RS11875
   MetaNetX MNXR27603

79. fatty-acid--CoA ligase (ISO16), EC 6.2.1.3
   ATP + CoA + Fatty acid (iso-C16:0) <=> AMP + fa6coa,Iso-C16:0 CoA Isohexadecanoyl-CoA + Diphosphate  (cytosol)
   Genes: ECP02999171_RS11875
   MetaNetX MNXR27604

80. fatty-acid--CoA ligase (ISO17), EC 6.2.1.3
   ATP + CoA + Fatty acid (Iso-C17:0) <=> AMP + fa11coa, Iso-C17:0 CoA Isoheptadecanoyl-CoA + Diphosphate  (cytosol)
   Genes: ECP02999171_RS11875
   MetaNetX MNXR27606

81. 3-hydroxyacyl-CoA dehydrogenase (acetoacetyl-CoA), EC 1.1.1.35
   Acetoacetyl-CoA + H+ + NADH <=> (S)-3-hydroxybutanoyl-CoA(4-) + NAD+  (cytosol)
   Genes: (ECP02999171_RS24335 or ECP02999171_RS15340) and unknown gene
   MetaNetX MNXR2899

82. 3-hydroxyacyl-CoA dehydratase (3-hydroxybutanoyl-CoA), EC 4.2.1.17
   (S)-3-hydroxybutanoyl-CoA(4-) <=> crotonoyl-CoA(4-) + H2O  (cytosol)
   Genes: ECP02999171_RS15340 or ECP02999171_RS24335
   MetaNetX MNXR1863

83. 3-hydroxyacyl-CoA dehydrogenase (3-oxohexanoyl-CoA), EC 1.1.1.35
   3-Oxohexanoyl-CoA + H+ + NADH <=> (S)-3-Hydroxyhexanoyl-CoA + NAD+  (cytosol)
   Genes: (ECP02999171_RS15340 or ECP02999171_RS24335) and unknown gene
   MetaNetX MNXR2901

84. 3-hydroxyacyl-CoA dehydrogenase (3-oxooctanoyl-CoA), EC 1.1.1.35
   3-Oxooctanoyl-CoA + H+ + NADH <=> (S)-3-Hydroxyoctanoyl-CoA + NAD+  (cytosol)
   Genes: unknown gene and (ECP02999171_RS24335 or ECP02999171_RS15340)
   MetaNetX MNXR2902

85. 3-hydroxyacyl-CoA dehydratase (3-hydroxyoctanoyl-CoA), EC 4.2.1.17
   (S)-3-Hydroxyoctanoyl-CoA <=> H2O + trans-Oct-2-enoyl-CoA  (cytosol)
   Genes: ECP02999171_RS24335 or ECP02999171_RS15340
   MetaNetX MNXR1867

86. 3-hydroxyacyl-CoA dehydrogenase (3-oxodecanoyl-CoA), EC 1.1.1.35
   3-Oxodecanoyl-CoA + H+ + NADH <=> (S)-3-Hydroxydecanoyl-CoA + NAD+  (cytosol)
   Genes: unknown gene and (ECP02999171_RS24335 or ECP02999171_RS15340)
   MetaNetX MNXR2903

87. 3-hydroxyacyl-CoA dehydratase (3-hydroxydecanoyl-CoA), EC 4.2.1.17
   (S)-3-Hydroxydecanoyl-CoA <=> trans-Dec-2-enoyl-CoA + H2O  (cytosol)
   Genes: ECP02999171_RS15340 or ECP02999171_RS24335
   MetaNetX MNXR1868

88. 3-hydroxyacyl-CoA dehydrogenase (3-oxododecanoyl-CoA), EC 1.1.1.35
   3-Oxododecanoyl-CoA + H+ + NADH <=> (S)-3-Hydroxydodecanoyl-CoA + NAD+  (cytosol)
   Genes: (ECP02999171_RS15340 or ECP02999171_RS24335) and unknown gene
   MetaNetX MNXR2904

89. 3-hydroxyacyl-CoA dehydratase (3-hydroxydodecanoyl-CoA), EC 4.2.1.17
   (S)-3-Hydroxydodecanoyl-CoA <=> trans-Dodec-2-enoyl-CoA + H2O  (cytosol)
   Genes: ECP02999171_RS15340 or ECP02999171_RS24335
   MetaNetX MNXR1869

90. 3-hydroxyacyl-CoA dehydrogenase (3-oxotetradecanoyl-CoA), EC 1.1.1.35
   3-Oxotetradecanoyl-CoA + H+ + NADH <=> (S)-3-Hydroxytetradecanoyl-CoA + NAD+  (cytosol)
   Genes: (ECP02999171_RS15340 or ECP02999171_RS24335) and unknown gene
   MetaNetX MNXR2905

91. 3-hydroxyacyl-CoA dehydratase (3-hydroxytetradecanoyl-CoA), EC 4.2.1.17
   (S)-3-Hydroxytetradecanoyl-CoA <=> H2O + trans-Tetradec-2-enoyl-CoA  (cytosol)
   Genes: ECP02999171_RS15340 or ECP02999171_RS24335
   MetaNetX MNXR1870

92. 3-hydroxyacyl-CoA dehydrogenase (3-oxohexadecanoyl-CoA), EC 1.1.1.35
   3-oxopalmitoyl-CoA(4-) + H+ + NADH <=> (S)-3-Hydroxyhexadecanoyl-CoA + NAD+  (cytosol)
   Genes: (ECP02999171_RS15340 or ECP02999171_RS24335) and unknown gene
   MetaNetX MNXR2906

93. 3-hydroxyacyl-CoA dehydratase (3-hydroxyhexadecanoyl-CoA), EC 4.2.1.17
   (S)-3-Hydroxyhexadecanoyl-CoA <=> H2O + trans-Hexadec-2-enoyl-CoA  (cytosol)
   Genes: ECP02999171_RS24335 or ECP02999171_RS15340
   MetaNetX MNXR1871

94. 3-hydroxyadipyl-CoA dehydrogenase (NADH), EC 1.1.1.35
   (3S)-3-Hydroxyadipyl-CoA + NAD+ => H+ + NADH + 3-Oxoadipyl-CoA  (cytosol)
   Genes: (ECP02999171_RS24335 or ECP02999171_RS15340) and unknown gene
   MetaNetX MNXR60328

95. beta-ketoacyl-ACP synthase, EC 2.3.1.41
   Acetyl-ACP + H+ + Malonyl-[acyl-carrier protein] => acyl carrier protein + Acetoacetyl-ACP + CO2  (cytosol)
   Genes: (ECP02999171_RS06905 and ECP02999171_RS06885) or ECP02999171_RS15255
   MetaNetX MNXR83172

96. 3-oxoacyl-[acyl-carrier-protein] reductase (n-C4:0), EC 1.1.1.100
   Acetoacetyl-ACP + H+ + NADPH <=> (3R)-3-Hydroxyacyl-[acyl-carrier protein] + NADP+  (cytosol)
   Genes: ECP02999171_RS06895
   MetaNetX MNXR74285

97. 3-hydroxyacyl-[acyl-carrier-protein] dehydratase (n-C4:0), EC 4.2.1.59
   (3R)-3-Hydroxyacyl-[acyl-carrier protein] => But-2-enoyl-[acyl-carrier protein] + H2O  (cytosol)
   MetaNetX MNXR71008

98. enoyl-[acyl-carrier-protein] reductase (NADH) (n-C4:0), EC 1.3.1.9
   But-2-enoyl-[acyl-carrier protein] + H+ + NADH => Butyryl-ACP (n-C4:0ACP) + NAD+  (cytosol)
   Genes: ECP02999171_RS08170

99. 3-oxoacyl-[acyl-carrier-protein] synthase (n-C6:0), EC 2.3.1.41
   Butyryl-ACP (n-C4:0ACP) + H+ + Malonyl-[acyl-carrier protein] => 3-Oxohexanoyl-[acyl-carrier protein] + acyl carrier protein + CO2  (cytosol)
   Genes: (ECP02999171_RS06905 and ECP02999171_RS06885) or ECP02999171_RS15255
   MetaNetX MNXR81385

100. 3-oxoacyl-[acyl-carrier-protein] reductase (n-C6:0), EC 1.1.1.100
   3-Oxohexanoyl-[acyl-carrier protein] + H+ + NADPH <=> (R)-3-Hydroxyhexanoyl-[acyl-carrier protein] + NADP+  (cytosol)
   Genes: ECP02999171_RS06895
   MetaNetX MNXR68190

101. 3-hydroxyacyl-[acyl-carrier-protein] dehydratase (n-C6:0), EC 4.2.1.59
   (R)-3-Hydroxyhexanoyl-[acyl-carrier protein] => H2O + trans-Hex-2-enoyl-[acyl-carrier protein]  (cytosol)
   MetaNetX MNXR68177

102. enoyl-[acyl-carrier-protein] reductase (NADH) (n-C6:0), EC 1.3.1.9
   H+ + NADH + trans-Hex-2-enoyl-[acyl-carrier protein] => Hexanoyl-ACP (n-C6:0ACP) + NAD+  (cytosol)
   Genes: ECP02999171_RS08170
   MetaNetX MNXR68780

103. 3-oxoacyl-[acyl-carrier-protein] synthase (n-C8:0), EC 2.3.1.41
   H+ + Hexanoyl-ACP (n-C6:0ACP) + Malonyl-[acyl-carrier protein] => 3-Oxooctanoyl-[acyl-carrier protein] + acyl carrier protein + CO2  (cytosol)
   Genes: (ECP02999171_RS06885 and ECP02999171_RS06905) or ECP02999171_RS15255
   MetaNetX MNXR81386

104. 3-oxoacyl-[acyl-carrier-protein] reductase (n-C8:0), EC 1.1.1.100
   3-Oxooctanoyl-[acyl-carrier protein] + H+ + NADPH <=> (R)-3-Hydroxyoctanoyl-[acyl-carrier protein] + NADP+  (cytosol)
   Genes: ECP02999171_RS06895
   MetaNetX MNXR68191

105. 3-hydroxyacyl-[acyl-carrier-protein] dehydratase (n-C8:0), EC 4.2.1.59
   (R)-3-Hydroxyoctanoyl-[acyl-carrier protein] => H2O + trans-Oct-2-enoyl-[acyl-carrier protein]  (cytosol)
   MetaNetX MNXR68178

106. enoyl-[acyl-carrier-protein] reductase (NADH) (n-C8:0), EC 1.3.1.9
   H+ + NADH + trans-Oct-2-enoyl-[acyl-carrier protein] => NAD+ + Octanoyl-ACP (n-C8:0ACP)  (cytosol)
   Genes: ECP02999171_RS08170
   MetaNetX MNXR68782

107. 3-oxoacyl-[acyl-carrier-protein] synthase (n-C10:0), EC 2.3.1.41
   H+ + Malonyl-[acyl-carrier protein] + Octanoyl-ACP (n-C8:0ACP) => 3-Oxodecanoyl-[acyl-carrier protein] + acyl carrier protein + CO2  (cytosol)
   Genes: (ECP02999171_RS06885 and ECP02999171_RS06905) or ECP02999171_RS15255
   MetaNetX MNXR81380

108. 3-oxoacyl-[acyl-carrier-protein] reductase (n-C10:0), EC 1.1.1.100
   3-Oxodecanoyl-[acyl-carrier protein] + H+ + NADPH <=> (R)-3-Hydroxydecanoyl-[acyl-carrier protein] + NADP+  (cytosol)
   Genes: ECP02999171_RS06895
   MetaNetX MNXR68183

109. 3-hydroxyacyl-[acyl-carrier-protein] dehydratase (n-C10:0), EC 4.2.1.59
   (R)-3-Hydroxydecanoyl-[acyl-carrier protein] => H2O + trans-Dec-2-enoyl-[acyl-carrier protein]  (cytosol)
   MetaNetX MNXR68167

110. enoyl-[acyl-carrier-protein] reductase (NADH) (n-C10:0), EC 1.3.1.9
   H+ + NADH + trans-Dec-2-enoyl-[acyl-carrier protein] => Decanoyl-ACP (n-C10:0ACP) + NAD+  (cytosol)
   Genes: ECP02999171_RS08170
   MetaNetX MNXR68768

111. 3-oxoacyl-[acyl-carrier-protein] synthase (n-C12:0), EC 2.3.1.41
   Decanoyl-ACP (n-C10:0ACP) + H+ + Malonyl-[acyl-carrier protein] => 3-Oxododecanoyl-[acyl-carrier protein] + acyl carrier protein + CO2  (cytosol)
   Genes: (ECP02999171_RS06905 and ECP02999171_RS06885) or ECP02999171_RS15255
   MetaNetX MNXR81381

112. 3-oxoacyl-[acyl-carrier-protein] reductase (n-C12:0), EC 1.1.1.100
   3-Oxododecanoyl-[acyl-carrier protein] + H+ + NADPH <=> (R)-3-Hydroxydodecanoyl-[acyl-carrier protein] + NADP+  (cytosol)
   Genes: ECP02999171_RS06895
   MetaNetX MNXR68184

113. 3-hydroxyacyl-[acyl-carrier-protein] dehydratase (n-C12:0), EC 4.2.1.59
   (R)-3-Hydroxydodecanoyl-[acyl-carrier protein] => H2O + trans-Dodec-2-enoyl-[acyl-carrier protein]  (cytosol)
   MetaNetX MNXR68168

114. enoyl-[acyl-carrier-protein] reductase (NADH) (n-C12:0), EC 1.3.1.9
   H+ + NADH + trans-Dodec-2-enoyl-[acyl-carrier protein] => Dodecanoyl-ACP (n-C12:0ACP) + NAD+  (cytosol)
   Genes: ECP02999171_RS08170
   MetaNetX MNXR68770

115. 3-oxoacyl-[acyl-carrier-protein] synthase (n-C14:0), EC 2.3.1.41
   Dodecanoyl-ACP (n-C12:0ACP) + H+ + Malonyl-[acyl-carrier protein] => 3-Oxotetradecanoyl-[acyl-carrier protein] + acyl carrier protein + CO2  (cytosol)
   Genes: (ECP02999171_RS06885 and ECP02999171_RS06905) or ECP02999171_RS15255
   MetaNetX MNXR81382

116. 3-oxoacyl-[acyl-carrier-protein] reductase (n-C14:0), EC 1.1.1.100
   3-Oxotetradecanoyl-[acyl-carrier protein] + H+ + NADPH <=> (R)-3-Hydroxytetradecanoyl-[acyl-carrier protein] + NADP+  (cytosol)
   Genes: ECP02999171_RS06895
   MetaNetX MNXR68185

117. 3-hydroxyacyl-[acyl-carrier-protein] dehydratase (n-C14:0), EC 4.2.1.59
   (R)-3-Hydroxytetradecanoyl-[acyl-carrier protein] => H2O + trans-Tetradec-2-enoyl-[acyl-carrier protein]  (cytosol)
   MetaNetX MNXR68170

118. enoyl-[acyl-carrier-protein] reductase (NADH) (n-C14:0), EC 1.3.1.9
   H+ + NADH + trans-Tetradec-2-enoyl-[acyl-carrier protein] => Myristoyl-ACP (n-C14:0ACP) + NAD+  (cytosol)
   Genes: ECP02999171_RS08170
   MetaNetX MNXR68773

119. 3-oxoacyl-[acyl-carrier-protein] synthase (n-C16:0), EC 2.3.1.41
   H+ + Malonyl-[acyl-carrier protein] + Myristoyl-ACP (n-C14:0ACP) => 3-Oxohexadecanoyl-[acyl-carrier protein] + acyl carrier protein + CO2  (cytosol)
   Genes: (ECP02999171_RS06885 and ECP02999171_RS06905) or ECP02999171_RS15255
   MetaNetX MNXR81383

120. 3-oxoacyl-[acyl-carrier-protein] reductase (n-C16:0), EC 1.1.1.100
   3-Oxohexadecanoyl-[acyl-carrier protein] + H+ + NADPH <=> R-3-hydroxypalmitoyl-[acyl-carrier protein] + NADP+  (cytosol)
   Genes: ECP02999171_RS06895
   MetaNetX MNXR68186

121. 3-hydroxyacyl-[acyl-carrier-protein] dehydratase (n-C16:0), EC 4.2.1.59
   R-3-hydroxypalmitoyl-[acyl-carrier protein] => H2O + trans-Hexadec-2-enoyl-[acyl-carrier protein]  (cytosol)
   MetaNetX MNXR68172

122. enoyl-[acyl-carrier-protein] reductase (NADH) (n-C16:0), EC 1.3.1.9
   H+ + NADH + trans-Hexadec-2-enoyl-[acyl-carrier protein] => NAD+ + Palmitoyl-ACP (n-C16:0ACP)  (cytosol)
   Genes: ECP02999171_RS08170
   MetaNetX MNXR74372

123. 3-oxoacyl-[acyl-carrier-protein] synthase (n-C18:0), EC 2.3.1.41
   H+ + Malonyl-[acyl-carrier protein] + Palmitoyl-ACP (n-C16:0ACP) => 3-Oxooctadecanoyl-[acyl-carrier protein] + acyl carrier protein + CO2  (cytosol)
   Genes: ECP02999171_RS06885 and ECP02999171_RS06905
   MetaNetX MNXR79893

124. 3-oxoacyl-[acyl-carrier-protein] reductase (n-C18:0), EC 1.1.1.100
   3-Oxooctadecanoyl-[acyl-carrier protein] + H+ + NADPH <=> (R)-3-Hydroxyoctadecanoyl-[acyl-carrier protein] + NADP+  (cytosol)
   Genes: ECP02999171_RS06895
   MetaNetX MNXR27735

125. 3-hydroxyacyl-[acyl-carrier-protein] dehydratase (n-C18:0), EC 4.2.1.59
   (R)-3-Hydroxyoctadecanoyl-[acyl-carrier protein] => H2O + trans-octadec-2-enoyl-[acyl-carrier protein]  (cytosol)
   MetaNetX MNXR27736

126. enoyl-[acyl-carrier-protein] reductase (NADH) (n-C18:0), EC 1.3.1.9
   H+ + NADH + trans-octadec-2-enoyl-[acyl-carrier protein] => NAD+ + Octadecanoyl-ACP (n-C18:0ACP)  (cytosol)
   Genes: ECP02999171_RS08170
   MetaNetX MNXR27738

Genes: ECP02999171_RS06895, ECP02999171_RS06885, ECP02999171_RS06905, ECP02999171_RS15255, ECP02999171_RS08170, ECP02999171_RS15340, ECP02999171_RS24335, ECP02999171_RS11875

Subsystem: Fatty acid synthesis